One subsystem of 762948.4 (emmamglass/PATHGENN), a genome-scale metabolic model of Rothia dentocariosa ATCC 17931: 7 reactions and 16 genes.
The model file names no subsystems; reactions are grouped by the subsystem or pathway that their identifiers have in BiGG, VMH, KEGG or MetaCyc, so a group may be only a fragment of its pathway.
Gene identifiers with a prefix, such as bprs:CK3_07190, appear to be sequence matches in KEGG and can belong to other species.

1. Hydrogen selenide:NADP+ oxidoreductase, EC 1.8.1.-, 1.8.1.9
   Selenite + 3 NADPH + 4 H+ ⇌ Selenide + 3 H2O + 3 NADP  (cytosol)
   Genes: bprs:CK3_07190 or req:REQ_25220 or psim:KR76_26690 or rdn:HMPREF0733_10913

2. Selenide,Water Dikinase, EC 2.7.9.3
   H2O + ATP + Selenide ⇌ Selenophosphate + Phosphate + AMP + H+  (cytosol)
   Genes: axe:P40_06740

3. methaneselenol:NADP+ oxidoreductase, EC 1.8.1.9
   Methylselenic acid + 2 NADPH + 3 H+ ⇌ Methaneselenol + 2 H2O + 2 NADP  (cytosol)
   Genes: bprs:CK3_07190 or req:REQ_25220 or psim:KR76_26690 or rdn:HMPREF0733_10913

4. ATP:selenate adenylyltransferase, EC 2.7.7.4
   Selenate + ATP ⇌ PPi + Adenylylselenate  (cytosol)
   Genes: lagg:B0E33_03325 or nio:NITINOP_1277 or brk:CWS35_01960 or pmob:HG718_01310 or psim:KR76_22530 or brc:BCCGELA001_32535

5. O-phosphorylhomoserine phosphate-lyase (adding selenocysteine), EC 2.5.1.48
   Selenocysteine + O-Phosphorylhomoserine ⇌ Phosphate + Selenocystathionine  (cytosol)
   Genes: rdn:HMPREF0733_11261

6. Selenocystathionine L-homocysteine-lyase (deaminating), EC 4.4.1.8
   Selenocystathionine + H2O ⇌ Selenohomocysteine + NH3 + Pyruvate  (cytosol)
   Genes: fia:NA23_01565 or fpe:Ferpe_0257

7. 5-methyltetrahydropteroyltri-L-glutamate:L-selenohomocysteine Se-methyltransferase, EC 2.1.1.13, 2.1.1.14
   5-Methyltetrahydropteroyltri-L-glutamate + Selenohomocysteine ⇌ Selenomethionine + Tetrahydropteroyltri-L-glutamate  (cytosol)
   Genes: rdn:HMPREF0733_11051 or gry:D7I44_01340

Genes: bprs:CK3_07190, req:REQ_25220, psim:KR76_26690, rdn:HMPREF0733_10913, lagg:B0E33_03325, nio:NITINOP_1277, brk:CWS35_01960, pmob:HG718_01310, psim:KR76_22530, brc:BCCGELA001_32535, fia:NA23_01565, fpe:Ferpe_0257, rdn:HMPREF0733_11051, gry:D7I44_01340, rdn:HMPREF0733_11261, axe:P40_06740

Subsystem: Selenocompound metabolism